Amino sugar and nucleotide sugar metabolism in Bacteroides salyersiae (metagenomic species pangenome msp_0037)
Subsystem of Gut microbiome atlas model msp_0037, a genome-scale metabolic model of Bacteroides salyersiae (metagenomic species pangenome msp_0037). It holds 27 reactions.
The model file names no subsystems; reactions are grouped by the subsystem or pathway that their identifiers have in BiGG, VMH, KEGG or MetaCyc, so a group may be only a fragment of its pathway.

1. Hexosaminidase, EC 3.2.1.52
   H2O + Chitobiose → 2 N-Acetyl-D-glucosamine  (cytosol)

2. ATP:N-acetyl-D-glucosamine 6-phosphotransferase, EC 2.7.1.59
   ATP + N-Acetyl-D-glucosamine → ADP + N-Acetyl-D-glucosamine 6-phosphate  (cytosol)

3. N-Acetyl-D-glucosamine-6-phosphate amidohydrolase, EC 3.5.1.25
   H2O + N-Acetyl-D-glucosamine 6-phosphate → Acetate + D-Glucosamine phosphate  (cytosol)

4. D-Glucosamine-6-phosphate ketol-isomerase(deaminating), EC 3.5.99.6
   H2O + D-Glucosamine phosphate ⇌ NH3 + D-fructose-6-phosphate  (cytosol)

5. D-Glucosamine 1-phosphate 1,6-phosphomutase, EC 5.4.2.10, 5.4.2.2
   D-Glucosamine1-phosphate ⇌ D-Glucosamine phosphate  (cytosol)

6. N-Acetyl-D-glucosamine 6-phosphate 2-epimerase, EC 5.1.3.9
   N-Acetyl-D-glucosamine 6-phosphate ⇌ N-Acetylmannosamine 6-phosphate  (cytosol)

7. N-Acyl-D-glucosamine 2-epimerase, EC 5.1.3.8
   N-Acetyl-D-glucosamine ⇌ N-Acetyl-D-mannosamine  (cytosol)

8. N-Acetylneuraminate pyruvate-lyase, EC 4.1.3.3
   Neu5Ac ⇌ Pyruvate + N-Acetyl-D-mannosamine  (cytosol)

9. ATP:N-acyl-D-mannosamine 6-phosphotransferase, EC 2.7.1.60
   ATP + N-Acetyl-D-mannosamine → ADP + N-Acetylmannosamine 6-phosphate  (cytosol)

10. N-Acetylneuraminate 9-phosphate phosphohydrolase, EC 3.1.3.29
   H2O + N-Acetylneuraminate 9-phosphate → Phosphate + H+ + Neu5Ac  (cytosol)

11. CTP:N-acylneuraminate cytidylyltransferase, EC 2.7.7.43
   CTP + Neu5Ac → PPi + CMP-N-acetylneuraminate  (cytosol)

12. CDPglucose 4,6-hydro-lyase, EC 4.2.1.45
   CDP-glucose → H2O + CDP-4-dehydro-6-deoxy-D-glucose  (cytosol)

13. CTP:N-acylneuraminate cytidylyltransferase, EC 2.7.7.43
   CTP + NeuNGc → PPi + CMP-NeuNGc  (cytosol)

14. Acetyl-CoA:D-glucosamine-1-phosphate N-acetyltransferase, EC 2.3.1.157, 2.3.1.4
   Acetyl-CoA + D-Glucosamine1-phosphate → CoA + H+ + N-Acetyl-D-glucosamine1-phosphate  (cytosol)

15. UTP:N-acetyl-alpha-D-glucosamine-1-phosphate uridylyltransferase, EC 2.7.7.23
   UTP + N-Acetyl-D-glucosamine1-phosphate ⇌ PPi + UDP-N-acetylglucosamine  (cytosol)

16. UDP-N-acetyl-D-glucosamine 2-epimerase, EC 5.1.3.14
   H2O + UDP-N-acetylglucosamine → UDP + N-Acetyl-D-mannosamine  (cytosol)

17. UDP-N-acetyl-D-glucosamine 4-epimerase, EC 5.1.3.7
   UDP-N-acetylglucosamine ⇌ UDP-N-acetyl-D-galactosamine  (cytosol)

18. rxn04703, EC 1.1.1.-
   H2O + 2 NAD + UDP-N-acetyl-D-galactosamine → 2 NADH + 3 H+ + UDP-N-acetyl-D-galactosaminuronic acid  (cytosol)

19. UDP-N-acetyl-D-glucosamine 2-epimerase, EC 5.1.3.14
   UDP-N-acetylglucosamine ⇌ UDP-N-acetyl-D-mannosamine  (cytosol)

20. rxn01953, EC 3.1.4.-, 5.1.3.14
   H2O + UDP-N-acetyl-D-mannosamine → UDP + N-Acetyl-D-mannosamine  (cytosol)

21. UDP-N-acetyl-D-mannosamine:NAD+ 1-oxidoreductase, EC 1.1.1.-
   H2O + 2 NAD + UDP-N-acetyl-D-mannosamine → 2 NADH + 3 H+ + UDP-N-acetyl-D-mannosaminouronate  (cytosol)

22. Phosphoenolpyruvate:UDP-N-acetyl-D-glucosamine, EC 2.5.1.7
   UDP-N-acetylglucosamine + Phosphoenolpyruvate ⇌ Phosphate + H+ + UDP-N-acetylglucosamine enolpyruvate  (cytosol)

23. UDP-N-acetylmuramate:NADP+ oxidoreductase, EC 1.1.1.158
   NADH + H+ + UDP-N-acetylglucosamine enolpyruvate → NAD + UDP-MurNAc  (cytosol)

24. UDP-N-acetylmuramate:NADP+ oxidoreductase, EC 1.1.1.158
   NADPH + H+ + UDP-N-acetylglucosamine enolpyruvate → NADP + UDP-MurNAc  (cytosol)

25. rxn07474, EC 2.6.1.-
   2-Oxoglutarate + UDP-L-Ara4N → L-Glutamate + UDP-L-Ara4O  (cytosol)

26. rxn07476, EC 2.7.8.-
   Undecaprenylphosphate + UDP-L-Ara4FN ⇌ UDP + Undecaprenyl phosphate alpha-L-Ara4FN  (cytosol)

27. N-acetylmuramate 6-phosphate hydrolase, EC 4.2.1.126
   H2O + MurNAc 6-phosphate → D-Lactate + N-Acetyl-D-glucosamine 6-phosphate  (cytosol)